682147.3 (emmamglass/Gardnerella_Pangenome): Glycine, serine and threonine metabolism
Organism: Gardnerella vaginalis AMD
12 reactions and 12 genes.
The model file names no subsystems; reactions are grouped by the subsystem or pathway that their identifiers have in BiGG, VMH, KEGG or MetaCyc, so a group may be only a fragment of its pathway.
The model names genes by KEGG entries, such as gva:HMPREF0424_1230. These are probably homologs, not this organism's own genes.

reaction | equation | compartment | EC | gene rule | PMID
rxn38153_c: ATP:L-homoserine O-phosphotransferase | L-Homoserine + ATP => O-Phospho-L-homoserine + ADP + H+ | cytosol | 2.7.1.39 | gva:HMPREF0424_1230 | -
rxn31088_c: O-Phospho-L-homoserine phospho-lyase (adding water) | H2O + O-Phospho-L-homoserine => Phosphate + L-Threonine | cytosol | 4.2.3.1, 4.2.99.2 | gva:HMPREF0424_1019 | -
rxn30983_c: L-O-Phosphoserine phosphohydrolase | phosphoserine + H2O => Phosphate + L-Serine | cytosol | 3.1.3.3 | gva:HMPREF0424_0898 | -
rxn32961_c: L-Serine Ammonia-Lyase | L-Serine => NH3 + Pyruvate | cytosol | 4.2.1.13, 4.3.1.17, 4.3.1.19 | gva:HMPREF0424_0569 | -
rxn38130_c: 5,10-Methylenetetrahydrofolate:glycine hydroxymethyltransferase | L-Serine + Tetrahydrofolate <=> 5-10-Methylenetetrahydrofolate + H2O + Glycine | cytosol | 2.1.2.1 | emt:CPZ25_004365 | -
rxn33994_c: Tryptophan Synthase | L-Serine + Indoleglycerol phosphate <=> H2O + L-Tryptophan + Glyceraldehyde3-phosphate | cytosol | 4.2.1.20 | gva:HMPREF0424_1349 | -
rxn15167_c: L-Serine Hydro-Lyase (Adding Homocysteine; L-Cystathionine-Forming) | L-Serine + Homocysteine <=> (2R)-2-azaniumyl-4-{[(2R)-2-azaniumyl-2-carboxylatoethyl]sulfanyl}butanoate + H2O | cytosol | 4.2.1.22 | - | -
rxn27724_c: Aspartate Kinase | ATP + L-Aspartate <=> 4-Phospho-L-aspartate + ADP | cytosol | 2.7.2.4 | gvg:HMPREF0421_20042 or blo:BL0493 | -
rxn33374_c: Aspartate-Semialdehyde Dehydrogenase | NADPH + H+ + 4-Phospho-L-aspartate <=> L-Aspartate4-semialdehyde + NADP + Phosphate | cytosol | 1.2.1.11 | kci:CKCE_0405 or gva:HMPREF0424_0130 | -
rxn27933_c: Homoserine Dehydrogenase | NAD + L-Homoserine <=> NADH + H+ + L-Aspartate4-semialdehyde | cytosol | 1.1.1.3 | gva:HMPREF0424_1231 | -
rxn27932_c: Homoserine Dehydrogenase | NADP + L-Homoserine <=> NADPH + H+ + L-Aspartate4-semialdehyde | cytosol | 1.1.1.3 | gva:HMPREF0424_1231 | -
rxn01142_c: Creatine amidinohydrolase | Creatine + H2O => Urea + Sarcosine | cytosol | 3.5.3.3 | bph:Bphy_6284 | -

Genes: gva:HMPREF0424_1230, gva:HMPREF0424_0569, emt:CPZ25_004365, gva:HMPREF0424_0898, gvg:HMPREF0421_20042, blo:BL0493, bph:Bphy_6284, gva:HMPREF0424_1349, kci:CKCE_0405, gva:HMPREF0424_0130, gva:HMPREF0424_1231, gva:HMPREF0424_1019